One subsystem of AGORA2 Escherichia coli 8 0586, a genome-scale metabolic model of Escherichia coli 8 0586, version 2.01: 30 reactions and 33 genes.

reaction | equation | compartment | EC | gene rule | PMID
3-deoxy-D-manno-octulosonic-acid 8-phosphate synthease, reversible | D-Arabinose 5-phosphate + Water + Phosphoenolpyruvate ⇌ 3-Deoxy-D-manno-octulosonate 8-phosphate + hydrogenphosphate | cytosol | 2.5.1.55 | BD70_RS10015 | -
3-deoxy-manno-octulosonate-8-phosphatase | Water + 3-Deoxy-D-manno-octulosonate 8-phosphate → 3-Deoxy-D-manno-2-octulosonate + hydrogenphosphate | cytosol | 3.1.3.45 | BD70_RS22920 | -
3-deoxy-manno-octulosonate cytidylyltransferase | CTP + 3-Deoxy-D-manno-2-octulosonate → CMP-3-deoxy-D-manno-octulosonate + Diphosphate | cytosol | 2.7.7.38 | (BD70_RS16595 or WP_000011613.1) or (WP_000890958.1 or BD70_RS11460 or WP_000922446.1 or BD70_RS02265) | -
3-deoxy-D-manno-octulosonic acid transferase | CMP-3-deoxy-D-manno-octulosonate + KDO-lipid IV(A) ⇌ CMP + proton + KDO(2)-lipid IV(A) | cytosol | 2.4.99.13 | - | -
Endotoxin Synthesis (lauroyl transferase) | Dodecanoyl-ACP (n-C12:0ACP) + KDO(2)-lipid IV(A) → acyl carrier protein + KDO(2)-lipid IV(A) with laurate | cytosol | 2.3.1.- | BD70_RS00285 or BD70_RS18315 or BD70_RS14205 or BD70_RS08405 | -
Endotoxin Synthesis (myristoyl transferase) | KDO(2)-lipid IV(A) with laurate + Myristoyl-ACP (n-C14:0ACP) → acyl carrier protein + KDO(2)-lipid (A) | cytosol | 2.3.1.- | - | -
heptosyltransferase I (LPS core synthesis) | ADP-L-glycero-D-manno-heptose + KDO(2)-lipid (A) → ADP + proton + heptosyl-kdo2-lipidA | cytosol | 2.4.1.- | BD70_RS25195 | -
heptosyltransferase II (LPS core synthesis) | ADP-L-glycero-D-manno-heptose + heptosyl-kdo2-lipidA → ADP + proton + heptosyl-heptosyl-kdo2-lipidA | cytosol | 2.4.1.- | BD70_RS25190 | -
LPS heptose kinase I (LPS core synthesis) | ATP + heptosyl-heptosyl-kdo2-lipidA → ADP + proton + phospho-heptosyl-heptosyl-kdo2-lipidA | cytosol | 2.7.1.166 | BD70_RS25225 | -
heptosyltransferase III (LPS core synthesis) | ADP-L-glycero-D-manno-heptose + phospho-heptosyl-heptosyl-kdo2-lipidA → ADP + proton + heptosyl-phospho-heptosyl-heptosyl-kdo2-lipidA | cytosol | 2.4.1.- | BD70_RS25235 | -
LPS heptose kinase II (LPS core synthesis) | ATP + heptosyl-phospho-heptosyl-heptosyl-kdo2-lipidA → ADP + proton + phospho-heptosyl-phospho-heptosyl-heptosyl-kdo2-lipidA | cytosol | 2.7.1.167 | BD70_RS25215 | -
3-deoxy-D-manno-octulosonic acid transferase III (LPS core biosynthesis) | CMP-3-deoxy-D-manno-octulosonate + phospho-heptosyl-phospho-heptosyl-heptosyl-kdo2-lipidA → CMP + proton + kdo-phospho-heptosyl-phospho-heptosyl-heptosyl-kdo2-lipidA | cytosol | 2.4.99.12 | - | -
rhamnosyltransferase I (LPS core biosynthesis) | dTDP-L-rhamnose + kdo-phospho-heptosyl-phospho-heptosyl-heptosyl-kdo2-lipidA → dTDP + proton + inner core oligosaccharide lipid A (E coli) | cytosol | 2.4.1.- | - | -
glucosyltransferase I (LPS core synthesis) | inner core oligosaccharide lipid A (E coli) + UDPglucose → glucosyl-inner core oligosaccharide lipid A + proton + UDP | cytosol | 2.4.1.- | BD70_RS25230 | -
galactosyltransferase I (LPS core synthesis) | glucosyl-inner core oligosaccharide lipid A + UDPglucose → galactosyl-glucosyl-inner core oligosaccharide lipid A + proton + UDP | cytosol | 2.4.1.- | - | -
glucosyltransferase II (LPS core synthesis) | galactosyl-glucosyl-inner core oligosaccharide lipid A + UDPglucose → glucosyl-galactosyl-glucosyl-inner core oligosaccharide lipid A + proton + UDP | cytosol | 2.4.1.- | BD70_RS25220 | -
glucosyltransferase III (LPS core synthesis) | glucosyl-galactosyl-glucosyl-inner core oligosaccharide lipid A + UDPglucose → glucosyl-glucosyl-galactosyl-glucosyl-inner core oligosaccharide lipid A + proton + UDP | cytosol | 2.4.1.- | - | -
heptosyltransferase IV (LPS core synthesis) | ADP-L-glycero-D-manno-heptose + glucosyl-glucosyl-galactosyl-glucosyl-inner core oligosaccharide lipid A → ADP + core oligosaccharide lipid A + proton | cytosol | 2.4.1.56 | BD70_RS25205 | -
3-deoxy-D-manno-octulosonic acid transferase | CMP-3-deoxy-D-manno-octulosonate + 2,3,23-Tetrakis(beta-hydroxymyristoyl)-D-glucosaminyl-1,6-beta-D-glucosamine 1,4-bisphosphate → CMP + proton + KDO-lipid IV(A) | cytosol | 2.4.99.12 | - | -
sedoheptulose 7-phosphate isomerase (reversible) | Sedoheptulose 7-phosphate ⇌ D-Glycero-D-manno-heptose 7-phosphate | cytosol | 5.3.1.- | - | -
D-glycero-D-manno-heptose 7-phosphate kinase | ATP + D-Glycero-D-manno-heptose 7-phosphate → ADP + D-Glycero-D-manno-heptose 1,7-bisphosphate + proton | cytosol | 2.7.1.167, 2.7.7.70 | - | -
D-glycero-D-manno-heptose 1,7-bisphosphate phosphatase | D-Glycero-D-manno-heptose 1,7-bisphosphate + Water → D-Glycero-D-manno-heptose 1-phosphate + hydrogenphosphate | cytosol | 3.1.3.82, 3.1.3.83 | BD70_RS02395 or WP_001302045.1 | -
D-glycero-D-manno-hepose 1-phosphate adenyltransferase | ATP + D-Glycero-D-manno-heptose 1-phosphate + proton → ADP-D-glycero-D-manno-heptose + Diphosphate | cytosol | 2.7.1.167, 2.7.7.70 | - | -
ADP-D-glycero-D-manno-heptose epimerase | ADP-D-glycero-D-manno-heptose → ADP-L-glycero-D-manno-heptose | cytosol | 5.1.3.20 | BD70_RS25185 or (WP_001301833.1 or WP_010917885.1) | -
dTDP-4-dehydrorhamnose reductase, reversible | dTDP-4-dehydro-6-deoxy-L-mannose(2-) + proton + Nicotinamide adenine dinucleotide phosphate - reduced ⇌ dTDP-L-rhamnose + Nicotinamide adenine dinucleotide phosphate | cytosol | 1.1.1.133 | - | -
UDP-3-O-acetylglucosamine deacetylase | Water + UDP-3-O-(3-hydroxytetradecanoyl)-N-acetylglucosamine → Acetate + UDP-3-O-(3-hydroxytetradecanoyl)-D-glucosamine | cytosol | 3.5.1.108 | WP_000595482.1 or BD70_RS01875 | -
UDP-3-O-(3-hydroxymyristoyl)glucosamine acyltransferase | (R)-3-Hydroxytetradecanoyl-[acyl-carrier protein] + UDP-3-O-(3-hydroxytetradecanoyl)-D-glucosamine → acyl carrier protein + proton + UDP-2,3-bis(3-hydroxytetradecanoyl)glucosamine | cytosol | 2.3.1.191 | BD70_RS02285 | -
Lipid A disaccaride synthase | 2,3-Bis(3-hydroxytetradecanoyl)-beta-D-glucosaminyl 1-phosphate + UDP-2,3-bis(3-hydroxytetradecanoyl)glucosamine → proton + Lipid A Disaccharide + UDP | cytosol | 2.4.1.182 | WP_000139661.1 or BD70_RS02300 | -
Tetraacyldisaccharide 4kinase | ATP + Lipid A Disaccharide → ADP + proton + 2,3,23-Tetrakis(beta-hydroxymyristoyl)-D-glucosaminyl-1,6-beta-D-glucosamine 1,4-bisphosphate | cytosol | 2.7.1.130 | BD70_RS16610 or WP_000570541.1 | -
UDP-sugar hydrolase | Water + UDP-2,3-bis(3-hydroxytetradecanoyl)glucosamine → 2 proton + 2,3-Bis(3-hydroxytetradecanoyl)-beta-D-glucosaminyl 1-phosphate + UMP | cytosol | 3.6.1.45 | BD70_RS04460 | -

Subsystem: Lipopolysaccharide biosynthesis